# Biosynthesis of amino acids - Oceanobacillus jeddahense
KEGG pathway ojd01230
Organism: Oceanobacillus jeddahense (Prokaryotes > Bacteria > Bacilli > Oceanobacillus)
Derived from the reference map by orthology, which does not show that the pathway is active here.
Only part of this genome's gene assignments is listed here.
Class: Pathway map

## Valine/isoleucine biosynthesis, pyruvate => valine / 2-oxobutanoate => isoleucine (module M00019, complete in this genome)
Step 1: Pyruvate => (S)-2-Acetolactate. (S)-2-Acetolactate + CO2 <=> 2 Pyruvate (R00226, EC 2.2.1.6). Catalysed by acetolactate synthase I/II/III large subunit: ilvB (NP439_19570), NP439_23315; acetolactate synthase I/III small subunit: ilvN (NP439_19565).
Step 2: (S)-2-Acetolactate <=> 3-Hydroxy-3-methyl-2-oxobutanoic acid (R05071, EC 1.1.1.86). Catalysed by ketol-acid reductoisomerase: ilvC (NP439_19560).
Step 3: 3-Hydroxy-3-methyl-2-oxobutanoic acid => (R)-2,3-Dihydroxy-3-methylbutanoate. (R)-2,3-Dihydroxy-3-methylbutanoate + NADP+ <=> 3-Hydroxy-3-methyl-2-oxobutanoic acid + NADPH + H+ (R04440, EC 1.1.1.86). Catalysed by ketol-acid reductoisomerase: ilvC.
- Alternative to steps 2-3: (S)-2-Acetolactate => (R)-2,3-Dihydroxy-3-methylbutanoate. (R)-2,3-Dihydroxy-3-methylbutanoate + NADP+ <=> (S)-2-Acetolactate + NADPH + H+ (R04439, EC 1.1.1.86). Catalysed by ketol-acid reductoisomerase: ilvC.
Step 4: (R)-2,3-Dihydroxy-3-methylbutanoate => 3-Methyl-2-oxobutanoic acid. (R)-2,3-Dihydroxy-3-methylbutanoate <=> 3-Methyl-2-oxobutanoic acid + H2O (R04441, EC 4.2.1.9). Catalysed by dihydroxy-acid dehydratase: ilvD (NP439_04455), ilvD (NP439_19575).
Step 5: 3-Methyl-2-oxobutanoic acid <=> L-Valine. L-Valine + 2-Oxoglutarate <=> 3-Methyl-2-oxobutanoic acid + L-Glutamate (R01214, EC 2.6.1.42). Catalysed by branched-chain amino acid aminotransferase: NP439_19595.
Step 6: New starting compound: 2-Oxobutanoate => (S)-2-Aceto-2-hydroxybutanoate. Pyruvate + 2-Oxobutanoate <=> (S)-2-Aceto-2-hydroxybutanoate + CO2 (R08648, EC 2.2.1.6). Catalysed by acetolactate synthase I/II/III large subunit: ilvB, NP439_23315; acetolactate synthase I/III small subunit: ilvN.
Step 7: (S)-2-Aceto-2-hydroxybutanoate <=> (R)-3-Hydroxy-3-methyl-2-oxopentanoate (R05069, EC 1.1.1.86). Catalysed by ketol-acid reductoisomerase: ilvC.
Step 8: (R)-3-Hydroxy-3-methyl-2-oxopentanoate => (R)-2,3-Dihydroxy-3-methylpentanoate. (R)-2,3-Dihydroxy-3-methylpentanoate + NADP+ <=> (R)-3-Hydroxy-3-methyl-2-oxopentanoate + NADPH + H+ (R05068, EC 1.1.1.86). Catalysed by ketol-acid reductoisomerase: ilvC.
Step 9: (R)-2,3-Dihydroxy-3-methylpentanoate => (S)-3-Methyl-2-oxopentanoic acid. (R)-2,3-Dihydroxy-3-methylpentanoate <=> (S)-3-Methyl-2-oxopentanoic acid + H2O (R05070, EC 4.2.1.9). Catalysed by dihydroxy-acid dehydratase: ilvD.
Step 10: (S)-3-Methyl-2-oxopentanoic acid <=> L-Isoleucine. L-Isoleucine + 2-Oxoglutarate <=> (S)-3-Methyl-2-oxopentanoic acid + L-Glutamate (R02199, EC 2.6.1.42). Catalysed by branched-chain amino acid aminotransferase: NP439_19595.

## Lysine biosynthesis, acetyl-DAP pathway, aspartate => lysine (module M00525, complete in this genome)
Step 1: L-Aspartate => 4-Phospho-L-aspartate. ATP + L-Aspartate <=> ADP + 4-Phospho-L-aspartate (R00480, EC 2.7.2.4). Catalysed by aspartate kinase: NP439_12435, dapG (NP439_15690).
Step 2: 4-Phospho-L-aspartate => L-Aspartate 4-semialdehyde. L-Aspartate 4-semialdehyde + Orthophosphate + NADP+ <=> 4-Phospho-L-aspartate + NADPH + H+ (R02291, EC 1.2.1.11). Catalysed by aspartate-semialdehyde dehydrogenase: NP439_15695.
Step 3: L-Aspartate 4-semialdehyde => (2S,4S)-4-Hydroxy-2,3,4,5-tetrahydrodipicolinate. L-Aspartate 4-semialdehyde + Pyruvate <=> (2S,4S)-4-Hydroxy-2,3,4,5-tetrahydrodipicolinate + H2O (R10147, EC 4.3.3.7). Catalysed by 4-hydroxy-tetrahydrodipicolinate synthase: NP439_02255, NP439_02275, dapA (NP439_14435), dapA (NP439_23580).
Step 4: (2S,4S)-4-Hydroxy-2,3,4,5-tetrahydrodipicolinate => 2,3,4,5-Tetrahydrodipicolinate. 2,3,4,5-Tetrahydrodipicolinate + NAD+ + H2O <=> (2S,4S)-4-Hydroxy-2,3,4,5-tetrahydrodipicolinate + NADH + H+ (R04198, EC 1.17.1.8). Catalysed by 4-hydroxy-tetrahydrodipicolinate reductase: dapB (NP439_12940). Alternatively: 2,3,4,5-Tetrahydrodipicolinate + NADP+ + H2O <=> (2S,4S)-4-Hydroxy-2,3,4,5-tetrahydrodipicolinate + NADPH + H+ (R04199, EC 1.17.1.8). Catalysed by 4-hydroxy-tetrahydrodipicolinate reductase: dapB.
Step 5: 2,3,4,5-Tetrahydrodipicolinate => N-Acetyl-L-2-amino-6-oxopimelate. 2,3,4,5-Tetrahydrodipicolinate + Acetyl-CoA + H2O <=> N-Acetyl-L-2-amino-6-oxopimelate + CoA (R04364, EC 2.3.1.89). Catalysed by tetrahydrodipicolinate N-acetyltransferase: dapD (NP439_16735).
Step 6: N-Acetyl-L-2-amino-6-oxopimelate => N6-Acetyl-LL-2,6-diaminoheptanedioate. Reaction R04467.
Step 7: N6-Acetyl-LL-2,6-diaminoheptanedioate => LL-2,6-Diaminoheptanedioate. N6-Acetyl-LL-2,6-diaminoheptanedioate + H2O <=> Acetate + LL-2,6-Diaminoheptanedioate (R02733, EC 3.5.1.47). Catalysed by N-acetyldiaminopimelate deacetylase: NP439_16730.
Step 8: LL-2,6-Diaminoheptanedioate <=> meso-2,6-Diaminoheptanedioate (R02735, EC 5.1.1.7). Catalysed by diaminopimelate epimerase: dapF (NP439_18020).
Step 9: meso-2,6-Diaminoheptanedioate => L-Lysine. meso-2,6-Diaminoheptanedioate <=> L-Lysine + CO2 (R00451, EC 4.1.1.20). Catalysed by diaminopimelate decarboxylase: lysA (NP439_12620).

## Histidine biosynthesis, PRPP => histidine (module M00026, complete in this genome)
Step 1: 5-Phospho-alpha-D-ribose 1-diphosphate => 1-(5-Phospho-D-ribosyl)-ATP. 1-(5-Phospho-D-ribosyl)-ATP + Diphosphate <=> ATP + 5-Phospho-alpha-D-ribose 1-diphosphate (R01071, EC 2.4.2.17). Catalysed by ATP phosphoribosyltransferase: hisG (NP439_05290).
Step 2: 1-(5-Phospho-D-ribosyl)-ATP => Phosphoribosyl-AMP. 1-(5-Phospho-D-ribosyl)-ATP + H2O <=> Phosphoribosyl-AMP + Diphosphate (R04035, EC 3.6.1.31). Catalysed by phosphoribosyl-AMP cyclohydrolase / phosphoribosyl-ATP pyrophosphohydrolase: hisIE (NP439_05260).
Step 3: Phosphoribosyl-AMP => 5-(5-Phospho-D-ribosylaminoformimino)-1-(5-phosphoribosyl)-imidazole-4-carboxamide. Phosphoribosyl-AMP + H2O <=> 5-(5-Phospho-D-ribosylaminoformimino)-1-(5-phosphoribosyl)-imidazole-4-carboxamide (R04037, EC 3.5.4.19). Catalysed by phosphoribosyl-AMP cyclohydrolase / phosphoribosyl-ATP pyrophosphohydrolase: hisIE.
Step 4: 5-(5-Phospho-D-ribosylaminoformimino)-1-(5-phosphoribosyl)-imidazole-4-carboxamide <=> N-(5'-Phospho-D-1'-ribulosylformimino)-5-amino-1-(5''-phospho-D-ribosyl)-4-imidazolecarboxamide (R04640, EC 5.3.1.16). Catalysed by phosphoribosylformimino-5-aminoimidazole carboxamide ribotide isomerase: hisA (NP439_05270).
Step 5: N-(5'-Phospho-D-1'-ribulosylformimino)-5-amino-1-(5''-phospho-D-ribosyl)-4-imidazolecarboxamide => D-erythro-1-(Imidazol-4-yl)glycerol 3-phosphate. N-(5'-Phospho-D-1'-ribulosylformimino)-5-amino-1-(5''-phospho-D-ribosyl)-4-imidazolecarboxamide + L-Glutamine <=> D-erythro-1-(Imidazol-4-yl)glycerol 3-phosphate + 1-(5'-Phosphoribosyl)-5-amino-4-imidazolecarboxamide + L-Glutamate (R04558, EC 4.3.2.10). Catalysed by imidazole glycerol-phosphate synthase subunit HisF: hisF (NP439_05265); imidazole glycerol-phosphate synthase subunit HisH: hisH (NP439_05275).
Step 6: D-erythro-1-(Imidazol-4-yl)glycerol 3-phosphate => 3-(Imidazol-4-yl)-2-oxopropyl phosphate. D-erythro-1-(Imidazol-4-yl)glycerol 3-phosphate <=> 3-(Imidazol-4-yl)-2-oxopropyl phosphate + H2O (R03457, EC 4.2.1.19). Catalysed by imidazoleglycerol-phosphate dehydratase: hisB (NP439_05280).
Step 7: 3-(Imidazol-4-yl)-2-oxopropyl phosphate => L-Histidinol phosphate. L-Histidinol phosphate + 2-Oxoglutarate <=> 3-(Imidazol-4-yl)-2-oxopropyl phosphate + L-Glutamate (R03243, EC 2.6.1.9). Catalysed by histidinol-phosphate aminotransferase: hisC (NP439_05255), hisC (NP439_12870).
Step 8: L-Histidinol phosphate => L-Histidinol. L-Histidinol phosphate + H2O <=> L-Histidinol + Orthophosphate (R03013, EC 3.1.3.15). Catalysed by histidinol-phosphatase (PHP family): NP439_05300.
Step 9: L-Histidinol => L-Histidinal. L-Histidinol + NAD+ <=> L-Histidinal + NADH + H+ (R03012, EC 1.1.1.23). Catalysed by histidinol dehydrogenase: hisD (NP439_05285).
Step 10: L-Histidinal => L-Histidine. L-Histidinal + H2O + NAD+ <=> L-Histidine + NADH + H+ (R01163, EC 1.1.1.23). Catalysed by histidinol dehydrogenase: hisD.

## Shikimate pathway, phosphoenolpyruvate + erythrose-4P => chorismate (module M00022, complete in this genome)
Step 1: Phosphoenolpyruvate + D-Erythrose 4-phosphate => 2-Dehydro-3-deoxy-D-arabino-heptonate 7-phosphate. Phosphoenolpyruvate + D-Erythrose 4-phosphate + H2O <=> 2-Dehydro-3-deoxy-D-arabino-heptonate 7-phosphate + Orthophosphate (R01826, EC 2.5.1.54). Catalysed by 3-deoxy-7-phosphoheptulonate synthase / chorismate mutase: NP439_17465.
Step 2: 2-Dehydro-3-deoxy-D-arabino-heptonate 7-phosphate => 3-Dehydroquinate. 2-Dehydro-3-deoxy-D-arabino-heptonate 7-phosphate <=> 3-Dehydroquinate + Orthophosphate (R03083, EC 4.2.3.4). Catalysed by 3-dehydroquinate synthase: aroB (NP439_12860).
Step 3: 3-Dehydroquinate => 3-Dehydroshikimate. 3-Dehydroquinate <=> 3-Dehydroshikimate + H2O (R03084, EC 4.2.1.10). Catalysed by 3-dehydroquinate dehydratase I: aroD (NP439_04535).
Step 4: 3-Dehydroshikimate => Shikimate. Shikimate + NADP+ <=> 3-Dehydroshikimate + NADPH + H+ (R02413, EC 1.1.1.25). Catalysed by shikimate dehydrogenase: aroE (NP439_15495).
Step 5: Shikimate => Shikimate 3-phosphate. ATP + Shikimate <=> ADP + Shikimate 3-phosphate (R02412, EC 2.7.1.71). Catalysed by shikimate kinase: NP439_18765.
Step 6: Shikimate 3-phosphate => 5-O-(1-Carboxyvinyl)-3-phosphoshikimate. Phosphoenolpyruvate + Shikimate 3-phosphate <=> Orthophosphate + 5-O-(1-Carboxyvinyl)-3-phosphoshikimate (R03460, EC 2.5.1.19). Catalysed by 3-phosphoshikimate 1-carboxyvinyltransferase: aroA (NP439_02515), aroA (NP439_12880).
Step 7: 5-O-(1-Carboxyvinyl)-3-phosphoshikimate => Chorismate. 5-O-(1-Carboxyvinyl)-3-phosphoshikimate <=> Chorismate + Orthophosphate (R01714, EC 4.2.3.5). Catalysed by chorismate synthase: aroC (NP439_12855).

## Glycolysis, core module involving three-carbon compounds (module M00002, complete in this genome)
Step 1: Glycerone phosphate <=> D-Glyceraldehyde 3-phosphate. D-Glyceraldehyde 3-phosphate <=> Glycerone phosphate (R01015, EC 5.3.1.1). Catalysed by triosephosphate isomerase (TIM): tpiA (NP439_01350), tpiA (NP439_18720).
Step 2: D-Glyceraldehyde 3-phosphate <=> 3-Phospho-D-glyceroyl phosphate. D-Glyceraldehyde 3-phosphate + Orthophosphate + NAD+ <=> 3-Phospho-D-glyceroyl phosphate + NADH + H+ (R01061, EC 1.2.1.12, 1.2.1.59). Catalysed by glyceraldehyde 3-phosphate dehydrogenase (phosphorylating): gap (NP439_18730); glyceraldehyde-3-phosphate dehydrogenase (NAD(P)+) (phosphorylating): NP439_11685. Alternatively: D-Glyceraldehyde 3-phosphate + Orthophosphate + NADP+ <=> 3-Phospho-D-glyceroyl phosphate + NADPH + H+ (R01063, EC 1.2.1.59). Catalysed by glyceraldehyde-3-phosphate dehydrogenase (NAD(P)+) (phosphorylating): NP439_11685.
Step 3: 3-Phospho-D-glyceroyl phosphate <=> 3-Phospho-D-glycerate. ATP + 3-Phospho-D-glycerate <=> ADP + 3-Phospho-D-glyceroyl phosphate (R01512, EC 2.7.2.3). Catalysed by phosphoglycerate kinase: NP439_18725.
Step 4: 3-Phospho-D-glycerate <=> 2-Phospho-D-glycerate. 2-Phospho-D-glycerate <=> 3-Phospho-D-glycerate (R01518, EC 5.4.2.11, 5.4.2.12). Catalysed by 2,3-bisphosphoglycerate-dependent phosphoglycerate mutase: NP439_01005, NP439_02715, gpmA (NP439_03515); 2,3-bisphosphoglycerate-independent phosphoglycerate mutase: gpmI (NP439_18715).
Step 5: 2-Phospho-D-glycerate <=> Phosphoenolpyruvate. 2-Phospho-D-glycerate <=> Phosphoenolpyruvate + H2O (R00658, EC 4.2.1.11). Catalysed by enolase 1/2/3: eno (NP439_18710).
Step 6: Phosphoenolpyruvate => Pyruvate. ATP + Pyruvate <=> ADP + Phosphoenolpyruvate (R00200, EC 2.7.1.40). Catalysed by pyruvate kinase: pyk (NP439_16900).

## Tryptophan biosynthesis, chorismate => tryptophan (module M00023, complete in this genome)
Step 1: Chorismate => Anthranilate. Chorismate + Ammonia <=> Anthranilate + Pyruvate + H2O (R00985, EC 4.1.3.27). Catalysed by anthranilate synthase component I: trpE (NP439_05095); anthranilate synthase component II: NP439_05090, NP439_06315. Alternatively: Chorismate + L-Glutamine <=> Anthranilate + Pyruvate + L-Glutamate (R00986, EC 4.1.3.27). Catalysed by anthranilate synthase component I: trpE; anthranilate synthase component II: NP439_05090, NP439_06315.
Step 2: Anthranilate => N-(5-Phospho-D-ribosyl)anthranilate. N-(5-Phospho-D-ribosyl)anthranilate + Diphosphate <=> Anthranilate + 5-Phospho-alpha-D-ribose 1-diphosphate (R01073, EC 2.4.2.18). Catalysed by anthranilate phosphoribosyltransferase: trpD (NP439_05085).
Step 3: N-(5-Phospho-D-ribosyl)anthranilate <=> 1-(2-Carboxyphenylamino)-1-deoxy-D-ribulose 5-phosphate (R03509, EC 5.3.1.24). Catalysed by phosphoribosylanthranilate isomerase: NP439_05075.
Step 4: 1-(2-Carboxyphenylamino)-1-deoxy-D-ribulose 5-phosphate => Indoleglycerol phosphate. 1-(2-Carboxyphenylamino)-1-deoxy-D-ribulose 5-phosphate <=> Indoleglycerol phosphate + CO2 + H2O (R03508, EC 4.1.1.48). Catalysed by indole-3-glycerol phosphate synthase: trpC (NP439_05080).
Step 5: Indoleglycerol phosphate => L-Tryptophan. L-Serine + Indoleglycerol phosphate <=> L-Tryptophan + D-Glyceraldehyde 3-phosphate + H2O (R02722, EC 4.2.1.20). Catalysed by tryptophan synthase alpha chain: trpA (NP439_05065); tryptophan synthase beta chain: trpB (NP439_05070).

## Ornithine biosynthesis, glutamate => ornithine (module M00028, complete in this genome)
Step 1: L-Glutamate => N-Acetyl-L-glutamate. Acetyl-CoA + L-Glutamate <=> CoA + N-Acetyl-L-glutamate (R00259, EC 2.3.1.1). Catalysed by glutamate N-acetyltransferase / amino-acid N-acetyltransferase: argJ (NP439_10880).
Step 2: N-Acetyl-L-glutamate => N-Acetyl-L-glutamate 5-phosphate. ATP + N-Acetyl-L-glutamate <=> ADP + N-Acetyl-L-glutamate 5-phosphate (R02649, EC 2.7.2.8). Catalysed by acetylglutamate kinase: argB (NP439_10885).
Step 3: N-Acetyl-L-glutamate 5-phosphate => N-Acetyl-L-glutamate 5-semialdehyde. N-Acetyl-L-glutamate 5-semialdehyde + Orthophosphate + NADP+ <=> N-Acetyl-L-glutamate 5-phosphate + NADPH + H+ (R03443, EC 1.2.1.38). Catalysed by N-acetyl-gamma-glutamyl-phosphate reductase: argC (NP439_10875).
Step 4: N-Acetyl-L-glutamate 5-semialdehyde => N-Acetylornithine. N-Acetylornithine + 2-Oxoglutarate <=> N-Acetyl-L-glutamate 5-semialdehyde + L-Glutamate (R02283, EC 2.6.1.11). Catalysed by acetylornithine/N-succinyldiaminopimelate aminotransferase: NP439_10890.
Step 5: N-Acetylornithine => L-Ornithine. N-Acetylornithine + H2O <=> Acetate + L-Ornithine (R00669, EC 3.5.1.16). Catalysed by acetylornithine deacetylase: NP439_03310. Alternatively: N-Acetylornithine + L-Glutamate <=> L-Ornithine + N-Acetyl-L-glutamate (R02282, EC 2.3.1.35). Catalysed by glutamate N-acetyltransferase / amino-acid N-acetyltransferase: argJ.

## Threonine biosynthesis, aspartate => homoserine => threonine (module M00018, complete in this genome)
Step 1: L-Aspartate => 4-Phospho-L-aspartate. Reaction R00480 (NP439_12435, dapG), as in step 1 of module M00525.
Step 2: 4-Phospho-L-aspartate => L-Aspartate 4-semialdehyde. Reaction R02291 (NP439_15695), as in step 2 of module M00525.
Step 3: L-Aspartate 4-semialdehyde => L-Homoserine. L-Homoserine + NAD+ <=> L-Aspartate 4-semialdehyde + NADH + H+ (R01773, EC 1.1.1.3). Catalysed by homoserine dehydrogenase: NP439_04700. Alternatively: L-Homoserine + NADP+ <=> L-Aspartate 4-semialdehyde + NADPH + H+ (R01775, EC 1.1.1.3). Catalysed by homoserine dehydrogenase: NP439_04700.
Step 4: L-Homoserine => O-Phospho-L-homoserine. ATP + L-Homoserine <=> ADP + O-Phospho-L-homoserine (R01771, EC 2.7.1.39). Catalysed by homoserine kinase: thrB (NP439_04690).
Step 5: O-Phospho-L-homoserine => L-Threonine. O-Phospho-L-homoserine + H2O <=> L-Threonine + Orthophosphate (R01466, EC 4.2.3.1). Catalysed by threonine synthase: thrC (NP439_04695).

## Pentose phosphate pathway, non-oxidative phase, fructose-6P => ribose-5P (module M00007, complete in this genome)
Step 1: D-Fructose 6-phosphate + D-Glyceraldehyde 3-phosphate <=> D-Erythrose 4-phosphate + D-Xylulose 5-phosphate (R01067, EC 2.2.1.1). Catalysed by transketolase: NP439_11175, NP439_11180, tkt (NP439_14585), NP439_23055, NP439_23060.
Step 2: D-Erythrose 4-phosphate + D-Fructose 6-phosphate <=> Sedoheptulose 7-phosphate + D-Glyceraldehyde 3-phosphate. Sedoheptulose 7-phosphate + D-Glyceraldehyde 3-phosphate <=> D-Erythrose 4-phosphate + D-Fructose 6-phosphate (R08575, EC 2.2.1.2). Catalysed by transaldolase: fsa (NP439_21795).
Step 3: Sedoheptulose 7-phosphate + D-Glyceraldehyde 3-phosphate <=> D-Ribose 5-phosphate + D-Xylulose 5-phosphate (R01641, EC 2.2.1.1). Catalysed by transketolase: NP439_11175, NP439_11180, tkt, NP439_23055, NP439_23060.
Step 4: D-Xylulose 5-phosphate <=> D-Ribulose 5-phosphate. D-Ribulose 5-phosphate <=> D-Xylulose 5-phosphate (R01529, EC 5.1.3.1). Catalysed by ribulose-phosphate 3-epimerase: rpe (NP439_16185), rpe (NP439_20490), NP439_23685.
Step 5: D-Ribulose 5-phosphate <=> D-Ribose 5-phosphate. D-Ribose 5-phosphate <=> D-Ribulose 5-phosphate (R01056, EC 5.3.1.6). Catalysed by ribose 5-phosphate isomerase A: rpiA (NP439_19505), rpiA (NP439_19895); ribose 5-phosphate isomerase B: rpiB (NP439_01360).

## Citrate cycle, first carbon oxidation, oxaloacetate => 2-oxoglutarate (module M00010, complete in this genome)
Step 1: Oxaloacetate + Acetyl-CoA => Citrate. Citrate + CoA <=> Acetyl-CoA + H2O + Oxaloacetate (R00351, EC 2.3.3.1, 2.3.3.5). Catalysed by citrate synthase: NP439_10010, mmgD (NP439_17630); 2-methylcitrate synthase: citZ (NP439_16885).
Step 2: Citrate => Isocitrate. Citrate <=> cis-Aconitate + H2O (R01325, EC 4.2.1.3). Catalysed by aconitate hydratase A / 2-methylisocitrate dehydratase: NP439_05855, acnA (NP439_14550). Then: Isocitrate <=> cis-Aconitate + H2O (R01900, EC 4.2.1.3). Catalysed by aconitate hydratase A / 2-methylisocitrate dehydratase: NP439_05855, acnA. Alternatively: Citrate <=> Isocitrate (R01324, EC 4.2.1.3). Catalysed by aconitate hydratase A / 2-methylisocitrate dehydratase: NP439_05855, acnA.
Step 3: Isocitrate => 2-Oxoglutarate. Isocitrate + NADP+ <=> Oxalosuccinate + NADPH + H+ (R01899, EC 1.1.1.42). Catalysed by isocitrate dehydrogenase: icd (NP439_16880). Then: Oxalosuccinate <=> 2-Oxoglutarate + CO2 (R00268, EC 1.1.1.42). Catalysed by isocitrate dehydrogenase: icd. Alternatively: Isocitrate + NADP+ <=> 2-Oxoglutarate + CO2 + NADPH + H+ (R00267, EC 1.1.1.42). Catalysed by isocitrate dehydrogenase: icd.

## Proline biosynthesis, glutamate => proline (module M00015, complete in this genome)
Step 1: L-Glutamate => L-Glutamyl 5-phosphate. ATP + L-Glutamate <=> ADP + L-Glutamyl 5-phosphate (R00239, EC 2.7.2.11). Catalysed by glutamate 5-kinase: proB (NP439_10760).
Step 2: L-Glutamyl 5-phosphate => L-Glutamate 5-semialdehyde. L-Glutamate 5-semialdehyde + Orthophosphate + NADP+ <=> L-Glutamyl 5-phosphate + NADPH + H+ (R03313, EC 1.2.1.41). Catalysed by glutamate-5-semialdehyde dehydrogenase: NP439_10765.
Step 3: L-Glutamate 5-semialdehyde => (S)-1-Pyrroline-5-carboxylate. L-Glutamate 5-semialdehyde <=> (S)-1-Pyrroline-5-carboxylate + H2O (R03314). Non-enzymatic.
Step 4: (S)-1-Pyrroline-5-carboxylate => L-Proline. L-Proline + NADP+ <=> (S)-1-Pyrroline-5-carboxylate + NADPH + H+ (R01251, EC 1.5.1.2). Catalysed by pyrroline-5-carboxylate reductase: proC (NP439_00080).

## Arginine biosynthesis, ornithine => arginine (module M00844, complete in this genome)
Step 1: Carbamoyl phosphate + L-Ornithine => L-Citrulline. Carbamoyl phosphate + L-Ornithine <=> Orthophosphate + L-Citrulline (R01398, EC 2.1.3.3). Catalysed by ornithine carbamoyltransferase: argF (NP439_04660).
Step 2: L-Citrulline + L-Aspartate => N-(L-Arginino)succinate. ATP + L-Citrulline + L-Aspartate <=> AMP + Diphosphate + N-(L-Arginino)succinate (R01954, EC 6.3.4.5). Catalysed by argininosuccinate synthase: NP439_22415.
Step 3: N-(L-Arginino)succinate => L-Arginine + Fumarate. N-(L-Arginino)succinate <=> Fumarate + L-Arginine (R01086, EC 4.3.2.1). Catalysed by argininosuccinate lyase: argH (NP439_22410).

## Cysteine biosynthesis, serine => cysteine (module M00021, complete in this genome)
Step 1: L-Serine => O-Acetyl-L-serine. L-Serine + Acetyl-CoA <=> O-Acetyl-L-serine + CoA (R00586, EC 2.3.1.30). Catalysed by serine O-acetyltransferase: cysE (NP439_00585).
Step 2: O-Acetyl-L-serine + Hydrogen sulfide => L-Cysteine. O-Acetyl-L-serine + Hydrogen sulfide <=> L-Cysteine + Acetate (R00897, EC 2.5.1.47). Catalysed by cysteine synthase: cysK (NP439_00445), cysK (NP439_14440).

## Methionine biosynthesis, aspartate => homoserine => methionine (module M00017, partly present)
Step 1: L-Aspartate => 4-Phospho-L-aspartate. Reaction R00480 (NP439_12435, dapG), as in step 1 of module M00525.
Step 2: 4-Phospho-L-aspartate => L-Aspartate 4-semialdehyde. Reaction R02291 (NP439_15695), as in step 2 of module M00525.
Step 3: L-Aspartate 4-semialdehyde => L-Homoserine. Reaction R01773 (NP439_04700), as in step 3 of module M00018. Alternatively: Reaction R01775 (NP439_04700), as in step 3 of module M00018.
Step 4: L-Homoserine => O-Succinyl-L-homoserine. Succinyl-CoA + L-Homoserine <=> CoA + O-Succinyl-L-homoserine (R01777, EC 2.3.1.46). Catalysed by homoserine O-acetyltransferase/O-succinyltransferase: NP439_21145; homoserine O-succinyltransferase/O-acetyltransferase: metA (NP439_04555).
Step 5: O-Succinyl-L-homoserine => L-Cystathionine. O-Succinyl-L-homoserine + L-Cysteine <=> L-Cystathionine + Succinate (R03260, EC 2.5.1.48). Catalysed by cystathionine gamma-synthase: NP439_11620.
Step 6: From the product of step 3: L-Homoserine => O-Phospho-L-homoserine. Reaction R01771 (thrB), as in step 4 of module M00018.
Step 7: O-Phospho-L-homoserine => L-Cystathionine. Reaction R13363.
Step 8: L-Cystathionine => L-Homocysteine. L-Cystathionine + H2O <=> L-Homocysteine + Ammonia + Pyruvate (R01286, EC 4.4.1.13). Catalysed by cysteine-S-conjugate beta-lyase: NP439_17970.
Step 9: L-Homocysteine => L-Methionine. Reaction R00946 or R04405.

## Phenylalanine biosynthesis, chorismate => phenylpyruvate => phenylalanine (module M00024, partly present)
Step 1: Chorismate <=> Prephenate (R01715, EC 5.4.99.5). Catalysed by chorismate mutase: aroH (NP439_12865); 3-deoxy-7-phosphoheptulonate synthase / chorismate mutase: NP439_17465.
Step 2: Prephenate => Phenylpyruvate. Prephenate <=> Phenylpyruvate + H2O + CO2 (R01373, EC 4.2.1.51). Catalysed by prephenate dehydratase: pheA (NP439_12155).
Step 3: Phenylpyruvate => L-Phenylalanine. L-Phenylalanine + 2-Oxoglutarate <=> Phenylpyruvate + L-Glutamate (R00694, EC 2.6.1.9). Catalysed by histidinol-phosphate aminotransferase: hisC.

## Tyrosine biosynthesis, chorismate => HPP => tyrosine (module M00025, partly present)
Step 1: Chorismate => Prephenate. Reaction R01715 (aroH, NP439_17465), as in step 1 of module M00024.
Step 2: Prephenate => 3-(4-Hydroxyphenyl)pyruvate. Prephenate + NAD+ <=> 3-(4-Hydroxyphenyl)pyruvate + CO2 + NADH + H+ (R01728, EC 1.3.1.12). Catalysed by prephenate dehydrogenase: NP439_12875.
Step 3: 3-(4-Hydroxyphenyl)pyruvate => L-Tyrosine. L-Tyrosine + 2-Oxoglutarate <=> 3-(4-Hydroxyphenyl)pyruvate + L-Glutamate (R00734, EC 2.6.1.9). Catalysed by histidinol-phosphate aminotransferase: hisC.

## Formaldehyde assimilation, ribulose monophosphate pathway (module M00345, partly present)
Step 1: D-Ribulose 5-phosphate + Formaldehyde <=> D-arabino-Hex-3-ulose 6-phosphate. Reaction R05338.
Step 2: D-arabino-Hex-3-ulose 6-phosphate <=> D-Fructose 6-phosphate (R05339, EC 5.3.1.27). Catalysed by 6-phospho-3-hexuloisomerase: hxlB (NP439_19920).
Step 3: D-Fructose 6-phosphate <=> D-Fructose 1,6-bisphosphate. ATP + D-Fructose 6-phosphate <=> ADP + D-Fructose 1,6-bisphosphate (R00756, EC 2.7.1.11). Catalysed by 6-phosphofructokinase 1: pfkA (NP439_16905).
Step 4: D-Fructose 1,6-bisphosphate <=> D-Glyceraldehyde 3-phosphate. D-Fructose 1,6-bisphosphate <=> Glycerone phosphate + D-Glyceraldehyde 3-phosphate (R01068, EC 4.1.2.13). Catalysed by fructose-bisphosphate aldolase, class I: NP439_22860; fructose-bisphosphate aldolase, class II: NP439_03860, fba (NP439_21800).

## Isoleucine biosynthesis, pyruvate => 2-oxobutanoate (module M00535, partly present)
Step 1: Pyruvate => (R)-2-Methylmalate. Reaction R07399.
Step 2: (R)-2-Methylmalate => 2-Methylmaleate. (R)-2-Methylmalate <=> 2-Methylmaleate + H2O (R03896, EC 4.2.1.35). Catalysed by 3-isopropylmalate/(R)-2-methylmalate dehydratase large subunit: leuC (NP439_19545), NP439_20870; 3-isopropylmalate/(R)-2-methylmalate dehydratase small subunit: leuD (NP439_19540), NP439_20865.
Step 3: 2-Methylmaleate => D-erythro-3-Methylmalate. 2-Methylmaleate + H2O <=> D-erythro-3-Methylmalate (R03898, EC 4.2.1.35). Catalysed by 3-isopropylmalate/(R)-2-methylmalate dehydratase large subunit: leuC, NP439_20870; 3-isopropylmalate/(R)-2-methylmalate dehydratase small subunit: leuD, NP439_20865.
Step 4: D-erythro-3-Methylmalate => 2-Oxobutanoate. 2-Oxobutanoate + CO2 + NADH + H+ <=> D-erythro-3-Methylmalate + NAD+ (R00994, EC 1.1.1.85). Catalysed by 3-isopropylmalate dehydrogenase: leuB (NP439_19550).

## Cysteine biosynthesis, methionine => cysteine (module M00609, partly present)
Step 1: L-Methionine => S-Adenosyl-L-methionine. Orthophosphate + Diphosphate + S-Adenosyl-L-methionine <=> ATP + L-Methionine + H2O (R00177, EC 2.5.1.6). Catalysed by S-adenosylmethionine synthetase: metK (NP439_17860).
Step 2: S-Adenosyl-L-methionine => S-Adenosyl-L-homocysteine. Reaction R10404.
Step 3: S-Adenosyl-L-homocysteine => S-Ribosyl-L-homocysteine. S-Adenosyl-L-homocysteine + H2O <=> S-Ribosyl-L-homocysteine + Adenine (R00194, EC 3.2.2.9). Catalysed by adenosylhomocysteine nucleosidase: mtnN (NP439_12375).
Step 4: S-Ribosyl-L-homocysteine => L-Homocysteine. S-Ribosyl-L-homocysteine <=> (S)-4,5-Dihydroxypentane-2,3-dione + L-Homocysteine (R01291, EC 4.4.1.21). Catalysed by S-ribosylhomocysteine lyase: NP439_01065, NP439_11015.
Step 5: L-Homocysteine => L-Cystathionine. Reaction R10305.
Step 6: L-Cystathionine => L-Cysteine. Reaction R01001.

## Serine biosynthesis, glycerate-3P => serine (module M00020, partly present)
Step 1: 3-Phospho-D-glycerate <=> 3-Phosphonooxypyruvate. 3-Phospho-D-glycerate + NAD+ <=> 3-Phosphonooxypyruvate + NADH + H+ (R01513, EC 1.1.1.95). Catalysed by D-3-phosphoglycerate dehydrogenase / 2-oxoglutarate reductase: NP439_02755, NP439_04070, NP439_06150, serA (NP439_19585), NP439_23525.
Step 2: 3-Phosphonooxypyruvate <=> O-Phospho-L-serine. Reaction R04173.
Step 3: O-Phospho-L-serine => L-Serine. O-Phospho-L-serine + H2O <=> L-Serine + Orthophosphate (R00582, EC 3.1.3.3). Catalysed by phosphoserine phosphatase: NP439_19590.

## Further reactions
- N-Succinyl-2-L-amino-6-oxoheptanedioate => N-Succinyl-LL-2,6-diaminoheptanedioate. N-Succinyl-LL-2,6-diaminoheptanedioate + 2-Oxoglutarate <=> N-Succinyl-2-L-amino-6-oxoheptanedioate + L-Glutamate (R04475, EC 2.6.1.17). Catalysed by acetylornithine/N-succinyldiaminopimelate aminotransferase: NP439_10890.
- N-Acetyl-L-citrulline => L-Citrulline. N-Acetyl-L-citrulline + H2O <=> Acetate + L-Citrulline (R09107, EC 3.5.1.16). Catalysed by acetylornithine deacetylase: NP439_03310.
- 2,3,4,5-Tetrahydrodipicolinate => LL-2,6-Diaminoheptanedioate. LL-2,6-Diaminoheptanedioate + 2-Oxoglutarate <=> 2,3,4,5-Tetrahydrodipicolinate + L-Glutamate + H2O (R07613, EC 2.6.1.83). Catalysed by LL-diaminopimelate aminotransferase: NP439_04140.
- L-Threonine => 2-Oxobutanoate. L-Threonine <=> 2-Oxobutanoate + Ammonia (R00996, EC 4.3.1.19). Catalysed by threonine dehydratase: NP439_18905, ilvA (NP439_19535).
- L-Arginine => L-Ornithine + Urea. L-Arginine + H2O <=> L-Ornithine + Urea (R00551, EC 3.5.3.1). Catalysed by arginase: NP439_06945.
- L-Arogenate => L-Phenylalanine. L-Arogenate <=> L-Phenylalanine + H2O + CO2 (R00691, EC 4.2.1.51). Catalysed by prephenate dehydratase: pheA.
- D-Ribose 5-phosphate => 5-Phospho-alpha-D-ribose 1-diphosphate. ATP + D-Ribose 5-phosphate <=> AMP + 5-Phospho-alpha-D-ribose 1-diphosphate (R01049, EC 2.7.6.1). Catalysed by ribose-phosphate pyrophosphokinase: NP439_00335, NP439_20605.
- L-Aspartate 4-semialdehyde => L-2,4-Diaminobutanoate. L-Glutamate + L-Aspartate 4-semialdehyde <=> 2-Oxoglutarate + L-2,4-Diaminobutanoate (R06977, EC 2.6.1.76). Catalysed by diaminobutyrate-2-oxoglutarate transaminase: ectB (NP439_10230).
- Pyruvate => Oxaloacetate. ATP + Pyruvate + HCO3- <=> ADP + Orthophosphate + Oxaloacetate (R00344, EC 6.4.1.1). Catalysed by pyruvate carboxylase: pyc (NP439_16585).
- 3-Methyl-2-oxobutanoic acid => alpha-Isopropylmalate. alpha-Isopropylmalate + CoA <=> Acetyl-CoA + 3-Methyl-2-oxobutanoic acid + H2O (R01213, EC 2.3.3.13). Catalysed by 2-isopropylmalate synthase: NP439_08255, NP439_19555.
- alpha-Isopropylmalate => (2R,3S)-3-Isopropylmalate. (2R,3S)-3-Isopropylmalate <=> alpha-Isopropylmalate (R10170, EC 4.2.1.33). Catalysed by 3-isopropylmalate/(R)-2-methylmalate dehydratase large subunit: leuC, NP439_20870; 3-isopropylmalate/(R)-2-methylmalate dehydratase small subunit: leuD, NP439_20865.
- (2R,3S)-3-Isopropylmalate => 4-Methyl-2-oxopentanoate. (2R,3S)-3-Isopropylmalate + NAD+ <=> 4-Methyl-2-oxopentanoate + CO2 + NADH + H+ (R10052, EC 1.1.1.85). Catalysed by 3-isopropylmalate dehydrogenase: leuB.
- L-Aspartate => L-Asparagine. ATP + L-Aspartate + L-Glutamine + H2O <=> AMP + Diphosphate + L-Asparagine + L-Glutamate (R00578, EC 6.3.5.4). Catalysed by asparagine synthase (glutamine-hydrolysing): asnB (NP439_19495).
- L-Glutamate => L-Glutamine. ATP + L-Glutamate + Ammonia <=> ADP + Orthophosphate + L-Glutamine (R00253, EC 6.3.1.2). Catalysed by glutamine synthetase: glnA (NP439_03455), glnA (NP439_12420).
- L-Glutamine => L-Glutamate. 2 L-Glutamate + NADP+ <=> L-Glutamine + 2-Oxoglutarate + NADPH + H+ (R00114, EC 1.4.1.13). Catalysed by glutamate synthase (NADPH) large chain: gltB (NP439_12390); glutamate synthase (NADPH) small chain: NP439_12395.
- L-Threonine <=> Glycine. L-Threonine <=> Glycine + Acetaldehyde (R00751, EC 4.1.2.48). Catalysed by threonine aldolase: NP439_05805.
- Glycine <=> L-Serine. 5,10-Methylenetetrahydrofolate + Glycine + H2O <=> Tetrahydrofolate + L-Serine (R00945, EC 2.1.2.1). Catalysed by glycine hydroxymethyltransferase: NP439_21690.
- L-Serine => Pyruvate. L-Serine <=> Pyruvate + Ammonia (R00220, EC 4.3.1.17, 4.3.1.19). Catalysed by L-serine dehydratase: sdaAA (NP439_16150), sdaAB (NP439_16155); threonine dehydratase: NP439_18905, ilvA.
- (S)-1-Pyrroline-5-carboxylate => L-Proline. L-Proline + NAD+ <=> (S)-1-Pyrroline-5-carboxylate + NADH + H+ (R01248, EC 1.5.1.2). Catalysed by pyrroline-5-carboxylate reductase: proC.
- O-Phospho-L-serine => L-Cysteine. O-Phospho-L-serine + Hydrogen sulfide <=> L-Cysteine + Orthophosphate (R07274, EC 2.5.1.47). Catalysed by cysteine synthase: cysK.
- L-Histidinol => L-Histidine. L-Histidinol + 2 NAD+ + H2O <=> L-Histidine + 2 NADH + 2 H+ (R01158, EC 1.1.1.23). Catalysed by histidinol dehydrogenase: hisD.
- L-Leucine <=> 4-Methyl-2-oxopentanoate. L-Leucine + 2-Oxoglutarate <=> 4-Methyl-2-oxopentanoate + L-Glutamate (R01090, EC 2.6.1.42). Catalysed by branched-chain amino acid aminotransferase: NP439_19595.

## Modules complete in this genome
- Lysine biosynthesis, DAP aminotransferase pathway, aspartate => lysine (M00527)
- Valine/isoleucine biosynthesis, pyruvate => valine / 2-oxobutanoate => isoleucine (M00019)
- Cysteine biosynthesis, serine => cysteine (M00021)
- Shikimate pathway, phosphoenolpyruvate + erythrose-4P => chorismate (M00022)
- Tryptophan biosynthesis, chorismate => tryptophan (M00023)
- Histidine biosynthesis, PRPP => histidine (M00026)
- Ornithine biosynthesis, glutamate => ornithine (M00028)
- Ectoine biosynthesis, aspartate => ectoine (M00033)
- Citrate cycle, first carbon oxidation, oxaloacetate => 2-oxoglutarate (M00010)
- Glycolysis, core module involving three-carbon compounds (M00002)
- PRPP biosynthesis, ribose-5P => PRPP (M00005)
- Lysine biosynthesis, acetyl-DAP pathway, aspartate => lysine (M00525)
- Pentose phosphate pathway, non-oxidative phase, fructose-6P => ribose-5P (M00007)
- Proline biosynthesis, glutamate => proline (M00015)
- Threonine biosynthesis, aspartate => homoserine => threonine (M00018)
- Isoleucine biosynthesis, threonine => 2-oxobutanoate => isoleucine (M00570)
- Leucine biosynthesis, 2-oxoisovalerate => 2-oxoisocaproate (M00432)
- Arginine biosynthesis, ornithine => arginine (M00844)
